Nicotinate and nicotinamide metabolism - Streptococcus salivarius 57.I
KEGG pathway stf00760
Organism: Streptococcus salivarius 57.I (Prokaryotes > Bacteria > Bacilli > Streptococcus)
Genes are placed on KEGG's reference pathway by orthology. The organism may not use every step.
Class: Metabolism > Metabolism of cofactors and vitamins

[Reactions]
* Nicotinate D-ribonucleotide <=> Deamino-NAD+. ATP + Nicotinate D-ribonucleotide <=> Diphosphate + Deamino-NAD+ (R03005, EC 2.7.7.1, 2.7.7.18). Catalysed by nicotinate-nucleotide adenylyltransferase: nadD (Ssal_00417); HTH-type transcriptional regulator, transcriptional repressor of NAD biosynthesis genes: Ssal_01769.
* Deamino-NAD+ => NAD+. ATP + Deamino-NAD+ + Ammonia <=> AMP + Diphosphate + NAD+ (R00189, EC 6.3.1.5). Catalysed by NAD+ synthase: nadE (Ssal_01948).
* Nicotinate D-ribonucleotide <=> Nicotinate. Nicotinate D-ribonucleotide + Diphosphate + ADP + Orthophosphate <=> Nicotinate + 5-Phospho-alpha-D-ribose 1-diphosphate + ATP + H2O + H+ (R01724, EC 6.3.4.21). Catalysed by nicotinate phosphoribosyltransferase: pncB (Ssal_01950).
* Nicotinate D-ribonucleotide => Nicotinate D-ribonucleoside. Nicotinate D-ribonucleotide + H2O <=> Nicotinate D-ribonucleoside + Orthophosphate (R03346, EC 3.1.3.5). Catalysed by 2',3'-cyclic-nucleotide 2'-phosphodiesterase / 3'-nucleotidase / 5'-nucleotidase: Ssal_01083.
* Nicotinate D-ribonucleoside <=> Nicotinate. Nicotinate D-ribonucleoside + Orthophosphate <=> Nicotinate + alpha-D-Ribose 1-phosphate + H+ (R02295, EC 2.4.2.1). Catalysed by purine-nucleoside phosphorylase: punA (Ssal_01029); purine-nucleoside phosphorylase: deoD (Ssal_01032).
* Nicotinamide D-ribonucleotide <=> NAD+. ATP + Nicotinamide D-ribonucleotide <=> Diphosphate + NAD+ (R00137, EC 2.7.7.1, 2.7.7.18). Catalysed by nicotinate-nucleotide adenylyltransferase: nadD; HTH-type transcriptional regulator, transcriptional repressor of NAD biosynthesis genes: Ssal_01769.
* NAD+ => NADP+. ATP + NAD+ <=> ADP + NADP+ (R00104, EC 2.7.1.23). Catalysed by NAD+ kinase: Ssal_00619.
* Nicotinamide D-ribonucleotide => Nicotinamide-beta-riboside. Nicotinamide D-ribonucleotide + H2O <=> Nicotinamide-beta-riboside + Orthophosphate (R02323, EC 3.1.3.5). Catalysed by 2',3'-cyclic-nucleotide 2'-phosphodiesterase / 3'-nucleotidase / 5'-nucleotidase: Ssal_01083.
* Nicotinamide-beta-riboside <=> Nicotinamide. Nicotinamide-beta-riboside + Orthophosphate <=> Nicotinamide + alpha-D-Ribose 1-phosphate (R02294, EC 2.4.2.1). Catalysed by purine-nucleoside phosphorylase: punA; purine-nucleoside phosphorylase: deoD.
* Nicotinamide-beta-riboside => Nicotinamide D-ribonucleotide. ATP + Nicotinamide-beta-riboside <=> ADP + Nicotinamide D-ribonucleotide (R02324, EC 2.7.1.22). Catalysed by HTH-type transcriptional regulator, transcriptional repressor of NAD biosynthesis genes: Ssal_01769.
